Vibrionaceae_NWS_MAG_00017__testmultiplegenomes_RAST_fbamodel_SEED_model (TheMEMOLab/SalmonMicrobialGenomeAtlas_SMGA): Amino sugar and nucleotide sugar metabolism
Organism: an organism or community that the file does not name
9 reactions and 12 genes.
The model file names no subsystems; reactions are grouped by the subsystem or pathway that their identifiers have in BiGG, VMH, KEGG or MetaCyc, so a group may be only a fragment of its pathway.

1. UDP-N-acetylmuramate:NADP+ oxidoreductase (rxn02285_c0), EC 1.1.1.158, 1.3.1.98
   NADP + UDP-MurNAc ⇌ NADPH + H+ + UDP-N-acetylglucosamine enolpyruvate  (cytosol_0)
   Genes: Vibrionaceae_NWS_MAG_00017__testmultiplegenomes.RAST.CDS.2302

2. chitobiose N acetylglucosaminohydrolase (rxn00016_c0), EC 3.2.1.52
   H2O + Chitobiose → 2 N-Acetyl-D-glucosamine  (cytosol_0)
   Genes: Vibrionaceae_NWS_MAG_00017__testmultiplegenomes.RAST.CDS.149 or Vibrionaceae_NWS_MAG_00017__testmultiplegenomes.RAST.CDS.1988 or Vibrionaceae_NWS_MAG_00017__testmultiplegenomes.RAST.CDS.2734

3. ATP:N-acetyl-D-glucosamine 6-phosphotransferase (rxn00892_c0), EC 2.7.1.59
   ATP + N-Acetyl-D-glucosamine → ADP + H+ + N-Acetyl-D-glucosamine 6-phosphate  (cytosol_0)
   Genes: Vibrionaceae_NWS_MAG_00017__testmultiplegenomes.RAST.CDS.2265

4. N-Acetyl-D-glucosamine-6-phosphate amidohydrolase (rxn01484_c0), EC 3.5.1.25
   H2O + N-Acetyl-D-glucosamine 6-phosphate ⇌ Acetate + D-Glucosamine phosphate  (cytosol_0)
   Genes: Vibrionaceae_NWS_MAG_00017__testmultiplegenomes.RAST.CDS.3140 or Vibrionaceae_NWS_MAG_00017__testmultiplegenomes.RAST.CDS.505

5. D glucosamine 6 phosphate aminohydrolase ketol isomerizing (rxn00552_c0), EC 3.5.99.6
   H2O + D-Glucosamine phosphate → NH3 + D-fructose-6-phosphate  (cytosol_0)
   Genes: Vibrionaceae_NWS_MAG_00017__testmultiplegenomes.RAST.CDS.506

6. D-Glucosamine 1-phosphate 1,6-phosphomutase (rxn01485_c0), EC 5.4.2.10
   D-Glucosamine1-phosphate ⇌ D-Glucosamine phosphate  (cytosol_0)
   Genes: Vibrionaceae_NWS_MAG_00017__testmultiplegenomes.RAST.CDS.595 or Vibrionaceae_NWS_MAG_00017__testmultiplegenomes.RAST.CDS.620

7. Acetyl-CoA:D-glucosamine-1-phosphate N-acetyltransferase (rxn03638_c0), EC 2.3.1.157
   Acetyl-CoA + D-Glucosamine1-phosphate → CoA + H+ + N-Acetyl-D-glucosamine1-phosphate  (cytosol_0)
   Genes: Vibrionaceae_NWS_MAG_00017__testmultiplegenomes.RAST.CDS.1115 and Vibrionaceae_NWS_MAG_00017__testmultiplegenomes.RAST.CDS.1115

8. UTP:N-acetyl-alpha-D-glucosamine-1-phosphate uridylyltransferase (rxn00293_c0), EC 2.7.7.23
   UTP + N-Acetyl-D-glucosamine1-phosphate → PPi + UDP-N-acetylglucosamine  (cytosol_0)
   Genes: Vibrionaceae_NWS_MAG_00017__testmultiplegenomes.RAST.CDS.1115 and Vibrionaceae_NWS_MAG_00017__testmultiplegenomes.RAST.CDS.1115

9. Phosphoenolpyruvate UDP N acetyl D glucosamine 1 carboxyvinyl transferase (rxn00461_c0), EC 2.5.1.7
   UDP-N-acetylglucosamine + Phosphoenolpyruvate → Phosphate + UDP-N-acetylglucosamine enolpyruvate  (cytosol_0)
   Genes: Vibrionaceae_NWS_MAG_00017__testmultiplegenomes.RAST.CDS.1339

Genes: Vibrionaceae_NWS_MAG_00017__testmultiplegenomes.RAST.CDS.3140, Vibrionaceae_NWS_MAG_00017__testmultiplegenomes.RAST.CDS.505, Vibrionaceae_NWS_MAG_00017__testmultiplegenomes.RAST.CDS.506, Vibrionaceae_NWS_MAG_00017__testmultiplegenomes.RAST.CDS.2302, Vibrionaceae_NWS_MAG_00017__testmultiplegenomes.RAST.CDS.1339, Vibrionaceae_NWS_MAG_00017__testmultiplegenomes.RAST.CDS.149, Vibrionaceae_NWS_MAG_00017__testmultiplegenomes.RAST.CDS.1988, Vibrionaceae_NWS_MAG_00017__testmultiplegenomes.RAST.CDS.2734, Vibrionaceae_NWS_MAG_00017__testmultiplegenomes.RAST.CDS.1115, Vibrionaceae_NWS_MAG_00017__testmultiplegenomes.RAST.CDS.2265, Vibrionaceae_NWS_MAG_00017__testmultiplegenomes.RAST.CDS.595, Vibrionaceae_NWS_MAG_00017__testmultiplegenomes.RAST.CDS.620